One subsystem of AGORA2 Salmonella enterica subsp enterica serovar Agona str 36 H 00, a genome-scale metabolic model of Salmonella enterica subsp enterica serovar Agona str 36 H 00, version 2.01: 21 reactions and 20 genes.

- S-Adenosyl-L-methionine + zymosterol <-> S-Adenosyl-L-homocysteine + Fecosterol + proton in the cytosol. S-Adenosyl-L-methionine:zymosterol C-methyltransferase, encoded by WP_000816247.1 or SA36_RS09185.
- S-Adenosyl-L-methionine + Cycloartenol <-> 24-Methylenecycloartanol + S-Adenosyl-L-homocysteine + proton in the cytosol. S-Adenosyl-L-methionine: Cycloartenol Methyltransferase, encoded by WP_000816247.1 or SA36_RS09185.
- Protein N6,N6-dimethyl-L-lysine + S-Adenosyl-L-methionine <-> Protein N6,N6,N6-trimethyl-L-lysine + S-Adenosyl-L-homocysteine in the cytosol. S-Adenosyl-L-methionine:cytochrome-c-L-lysine N6-methyltransferase, encoded by SA36_RS16020.
- S-Adenosyl-L-methionine + Calmodulin L-lysine <-> S-Adenosyl-L-homocysteine + Calmodulin N6-methyl-L-lysine + proton in the cytosol. S-Adenosyl-L-methionine:calmodulin-L-lysine N6-methyltransferase, encoded by SA36_RS16020.
- 16-Methoxy-2,3-dihydro-3-hydroxytabersonine + S-Adenosyl-L-methionine <-> S-Adenosyl-L-homocysteine + Deacetoxyvindoline + proton in the cytosol. S-adenosyl-L-methionine:16-methoxy-2,3-dihydro-3-hydroxytabersonine N-methyltransferase, encoded by WP_000805486.1 or SA36_RS26390.
- S-Adenosyl-L-methionine + Apigenin <-> Acacetin + S-Adenosyl-L-homocysteine + proton in the cytosol. S-Adenosyl-L-methionine:5,7,4-trihydroxyflavone 4-O-methyltransferase, encoded by SA36_RS12625 or WP_000098879.1.
- Caffeoyl-CoA + Pelargonidin 3,5-di-beta-D-glucoside <-> Coenzyme A + proton + Pelargonidin 3-glucoside 5-caffeoylglucoside in the cytosol. hydroxycinnamoyl-CoA:anthocyanidin 3,5-diglucoside 5-O-glucoside-6-O-hydroxycinnamoyltransferase, encoded by SA36_RS25980.
- Caffeoyl-CoA + Delphinidin 3,5-diglucoside <-> Coenzyme A + Delphinidin 3-glucoside 5-caffoyl-glucoside + proton in the cytosol. hydroxycinnamoyl-CoA:anthocyanidin 3,5-diglucoside 5-O-glucoside-6-O-hydroxycinnamoyltransferase, encoded by SA36_RS25980.
- 4-coumaroyl-CoA(4-) + Pelargonidin 3,5-di-beta-D-glucoside <-> Pelargonidin 3-O-beta-D-glucoside 5-O-(6-coumaroyl-beta-D-glucoside) + Coenzyme A in the cytosol. hydroxycinnamoyl-CoA:anthocyanidin 3,5-diglucoside 5-O-glucoside-6-O-hydroxycinnamoyltransferase, encoded by SA36_RS25980.
- 4-coumaroyl-CoA(4-) + Delphinidin 3,5-diglucoside <-> Delphinidin 3-O-beta-D-glucoside 5-O-(6-coumaroyl-beta-D-glucoside) + Coenzyme A in the cytosol. hydroxycinnamoyl-CoA:anthocyanidin 3,5-diglucoside 5-O-glucoside-6-O-hydroxycinnamoyltransferase, encoded by SA36_RS25980.
- Caffeoyl-CoA + Cyanin <-> Cyanidin 3-glucoside 5-caffeoylglucoside + Coenzyme A + proton in the cytosol. hydroxycinnamoyl-CoA:anthocyanidin 3,5-diglucoside 5-O-glucoside-6-O-hydroxycinnamoyltransferase, encoded by SA36_RS25980.
- 4-coumaroyl-CoA(4-) + Cyanin <-> Cyanidin 3-O-beta-D-glucoside 5-O-(6-coumaroyl-beta-D-glucoside) + Coenzyme A in the cytosol. hydroxycinnamoyl-CoA:anthocyanidin 3,5-diglucoside 5-O-glucoside-6-O-hydroxycinnamoyltransferase, encoded by SA36_RS25980.
- Kievitone hydrate <-> Water + Kievitone in the cytosol. Kievitone-hydrate hydro-lyase, encoded by SA36_RS18220.
- 4-Methylumbelliferyl acetate + Water <-> Acetate + proton + Hymecromone in the cytosol. 4-Methylumbelliferyl-acetate acylhydrolase, encoded by WP_000801780.1 or SA36_RS10990.
- anthranilate + Malonyl-CoA <-> Coenzyme A + N-Malonylanthranilate in the cytosol. Malonyl-CoA:anthranilate N-malonyltransferase, encoded by SA36_RS26810 or WP_001186676.1.
- Nicotinamide adenine dinucleotide + (R)-Mandelate <-> Benzoylformate + proton + Nicotinamide adenine dinucleotide - reduced in the cytosol. (R)-mandelate:NAD+ 2-oxidoreductase, encoded by SA36_RS15020 or WP_000799940.1 or WP_001289141.1.
- O2 + Quercetin <-> 2-Protocatechoylphloroglucinolcarboxylate + carbon monoxide in the cytosol. quercetin:oxygen 2,3-oxidoreductase (decyclizing), encoded by WP_000639780.1 or WP_000809966.1.
- Water + Nicotinamide adenine dinucleotide + (R)-(+)-Citronellal <-> Citronellate + 2 proton + Nicotinamide adenine dinucleotide - reduced in the cytosol. (R)-(+)-Citronellal:NAD+ Oxidoreductase, encoded by SA36_RS15020 or WP_000799940.1 or WP_001289141.1.
- Water + Nicotinamide adenine dinucleotide + (S)-3,7-Dimethyloct-6-enal <-> Citronellate + 2 proton + Nicotinamide adenine dinucleotide - reduced in the cytosol. (S)-(-)-Citronellal:NAD+ Oxidoreductase, encoded by SA36_RS15020 or WP_000799940.1 or WP_001289141.1.
- Violaxanthin <-> Neoxanthin in the cytosol. violaxanthin-neoxanthin isomerase (epoxide-opening), encoded by SA36_RS26750 or SA36_RS16460.
- 9-cis-Neoxanthin <-> 9-cis-Violaxanthin in the cytosol. violaxanthin-neoxanthin isomerase (epoxide-opening), encoded by SA36_RS26750 or SA36_RS16460.

Genes: WP_000816247.1, SA36_RS09185, SA36_RS16020, SA36_RS25980, SA36_RS18220, WP_000801780.1, SA36_RS10990, SA36_RS26810, WP_001186676.1, WP_000805486.1, SA36_RS26390, SA36_RS15020, WP_000799940.1, WP_001289141.1, WP_000639780.1, WP_000809966.1, SA36_RS12625, WP_000098879.1, SA36_RS26750, SA36_RS16460

Subsystem: Flavonoid, isoflavonoid, and polyphenol metabolism